One subsystem of Path2Models BMID000000141283, a genome-scale metabolic model of Mycobacterium tuberculosis CDC1551: 40 reactions and 61 genes.
The model assigns no subsystems; reactions are grouped by the KEGG pathway of their KEGG reaction, so a group may be only a fragment of its pathway. Arrows are two-way because the pipeline did not curate directions.

- CoA + acetoacetyl-CoA(4-) ⇌ 2 acetyl-CoA(4-) in the intracellular. Acetyl-CoA:acetyl-CoA C-acetyltransferase (EC 2.3.1.16, 2.3.1.9), encoded by MT0257 or MT0882 or MT0939 or MT1104 or MT1169 or MT1365 or MT3623 or MT3650 or MT3660. KEGG R00238.
- dihydrolipoylprotein + acetyl-CoA(4-) ⇌ CoA + [Dihydrolipoyllysine-residue acetyltransferase] S-acetyldihydrolipoyllysine in the intracellular. acetyl-CoA:enzyme N6-(dihydrolipoyl)lysine S-acetyltransferase (EC 2.3.1.12), encoded by MT2570 or MT0478 or MT0817 or MT0865 or MT2301 or MT2571 or MT2572 or MT3402. KEGG R02569.
- H(+) + [Dihydrolipoyllysine-residue acetyltransferase] S-acetyldihydrolipoyllysine + Thiamine diphosphate ⇌ 2-Hydroxyethyl-ThPP + Enzyme N6-(lipoyl)lysine in the intracellular. R03270 (EC 1.2.4.1), encoded by MT0865 or MT2301 or MT2571 or MT2572 or MT0478 or MT0817 or MT2570 or MT3402. KEGG R03270.
- H(+) + H(+) + pyruvate + Thiamine diphosphate ⇌ CO(2) + 2-Hydroxyethyl-ThPP in the intracellular. pyruvate:thiamin diphosphate acetaldehydetransferase (decarboxylating) (EC 1.2.4.1, 2.2.1.6, 4.1.1.1), encoded by MT0865 or MT2301 or MT2571 or MT2572 or MT1868 or MT3082 or MT3083 or MT3576 or MT0478 or MT0817 or MT2570 or MT3402. KEGG R00014.
- H(+) + oxaloacetate + GTP ⇌ CO(2) + GDP(2-) + phosphoenolpyruvate in the intracellular. GTP:oxaloacetate carboxy-lyase (adding GTP;phosphoenolpyruvate-forming) (EC 4.1.1.32), encoded by MT0221. KEGG R00431.
- H(+) + CO(2) + phosphoenolpyruvate + IDP ⇌ ITP(3-) + oxaloacetate in the intracellular. ITP:oxaloacetate carboxy-lyase (adding ITP; phosphoenolpyruvate-forming) (EC 4.1.1.32, 4.1.1.49), encoded by MT0221. KEGG R00726.
- H(+) + NADH(2-) + oxaloacetate ⇌ NAD(+) + (S)-malate in the intracellular. (S)-malate:NAD+ oxidoreductase (EC 1.1.1.299, 1.1.1.37, 1.1.1.38), encoded by MT1278. KEGG R00342.
- H2O + fumarate(2-) ⇌ (S)-malate in the intracellular. (S)-malate hydro-lyase (fumarate-forming) (EC 4.2.1.2), encoded by MT1130. KEGG R01082.
- NAD(+) + (S)-malate ⇌ NADH(2-) + CO(2) + pyruvate in the intracellular. (S)-malate:NAD+ oxidoreductase (decarboxylating) (EC 1.1.1.38, 1.1.1.39, 1.1.1.40, 4.1.1.3), encoded by MT2394. KEGG R00214.
- H(+) + CO(2) + reduced ferredoxin + acetyl-CoA(4-) ⇌ CoA + oxidized ferredoxin + pyruvate in the intracellular. pyruvate:ferredoxin 2-oxidoreductase (CoA-acetylating) (EC 1.2.7.-, 1.2.7.1), encoded by MT0478 or MT0817 or MT0865 or MT2301 or MT2570 or MT2571 or MT2572 or MT3402. KEGG R01196.
- pyruvate + ATP ⇌ H(+) + ADP + phosphoenolpyruvate in the intracellular. ATP:pyruvate 2-O-phosphotransferase (EC 2.7.1.40), encoded by MT1653 or MT2521. KEGG R00200.
- pyruvate + ATP + phosphate ⇌ H(+) + diphosphate(3-) + AMP + phosphoenolpyruvate in the intracellular. ATP:pyruvate,phosphate phosphotransferase (EC 2.7.9.1), encoded by MT1159. KEGG R00206.
- pyruvate + ribonucleoside triphosphate ⇌ ribonucleoside diphosphate + phosphoenolpyruvate in the intracellular. NTP:pyruvate O2-phosphotransferase (EC 2.7.1.40), encoded by MT1653. KEGG R02320.
- CO(2) + ADP + phosphoenolpyruvate ⇌ ATP + oxaloacetate in the intracellular. ATP:oxaloacetate carboxy-lyase (transphosphorylating;phosphoenolpyruvate-forming) (EC 4.1.1.49), encoded by MT0221. KEGG R00341.
- pyruvate + ATP + bicarbonate ⇌ H(+) + oxaloacetate + ADP + phosphate in the intracellular. Pyruvate:carbon-dioxide ligase (ADP-forming) (EC 6.4.1.1), encoded by MT3045. KEGG R00344.
- H(+) + FAD + (S)-malate ⇌ H(+) + FADH2 + oxaloacetate in the intracellular. (S)-Malate:(acceptor) oxidoreductase (EC 1.1.5.4, 1.1.99.16), encoded by MT2918. KEGG R01257.
- pyruvate + (S)-malate ⇌ (S)-lactate + oxaloacetate in the intracellular. (S)-Lactate:oxaloacetate oxidoreductase (EC 1.1.99.7), encoded by MT0721 or MT1921. KEGG R01447.
- 2 H(+) + pyruvate + 2 ferrocytochrome c ⇌ (S)-lactate + 2 ferricytochrome c in the intracellular. (S)-Lactate:ferricytochrome-c 2-oxidoreductase (EC 1.1.2.3), encoded by MT0721 or MT1921. KEGG R00196.
- H(+) + NADH(2-) + pyruvate ⇌ (S)-lactate + NAD(+) in the intracellular. (S)-Lactate:NAD+ oxidoreductase (EC 1.1.1.27), encoded by MT0721 or MT1921. KEGG R00703.
- H2O + acetaldehyde + NAD(+) ⇌ 2 H(+) + NADH(2-) + acetate in the intracellular. Acetaldehyde:NAD+ oxidoreductase (EC 1.17.1.4, 1.2.1.18, 1.2.1.19, 1.2.1.21, 1.2.1.22, 1.2.1.24, 1.2.1.28, 1.2.1.3, 1.2.1.31, 1.2.1.32, 1.2.1.36, 1.2.1.39, 1.2.1.41, 1.2.1.46, 1.2.1.47, 1.2.1.48, 1.2.1.5, 1.2.1.69, 1.2.1.8, 1.5.1.12), encoded by MT0155 or MT0233 or MT0474 or MT0792 or MT3392. KEGG R00710.
- acetyl phosphate(2-) + ADP ⇌ acetate + ATP in the intracellular. ATP:acetate phosphotransferase (EC 2.7.2.1, 2.7.2.15), encoded by MT0422. KEGG R00315.
- H(+) + acetate + ATP ⇌ diphosphate(3-) + acetyl AMP in the intracellular. ATP:acetate adenylyltransferase (EC 6.2.1.1), encoded by MT3768. KEGG R00316.
- H(+) + AMP + acetyl-CoA(4-) ⇌ CoA + acetyl AMP in the intracellular. acetyl adenylate:CoA acetyltransferase (EC 6.2.1.1), encoded by MT3768. KEGG R00236.
- acetyl phosphate(2-) + phosphate ⇌ diphosphate(3-) + acetate in the intracellular. diphosphate:acetate phosphotransferase (EC 2.7.2.12), encoded by MT0422. KEGG R00320.
- H2O + NADP(+) + acetaldehyde ⇌ 2 H(+) + acetate + NADPH in the intracellular. Acetaldehyde:NADP+ oxidoreductase (EC 1.2.1.3, 1.2.1.4, 1.2.1.5), encoded by MT0155 or MT0233 or MT0474 or MT0792 or MT3392. KEGG R00711.
- H2O + acetyl phosphate(2-) ⇌ H(+) + acetate + phosphate in the intracellular. Acetyl phosphate phosphohydrolase (EC 3.6.1.7), encoded by MT2991. KEGG R00317.
- CoA + acetate + ATP ⇌ acetyl-CoA(4-) + ADP + phosphate in the intracellular. Acetate:CoA ligase (ADP-forming) (EC 6.2.1.13), encoded by MT3768. KEGG R00229.
- H2O + acetyl-CoA(4-) + 3-methyl-2-oxobutanoate ⇌ H(+) + CoA + (2S)-2-isopropylmalate(2-) in the intracellular. acetyl-CoA:3-methyl-2-oxobutanoate C-acetyltransferase (thioester-hydrolysing, carboxymethyl-forming) (EC 2.3.3.13, 4.1.3.12), encoded by MT3813. KEGG R01213.
- H(+) + NADH(2-) + acetyl-CoA(4-) ⇌ CoA + acetaldehyde + NAD(+) in the intracellular. acetaldehyde:NAD+ oxidoreductase (CoA-acetylating) (EC 1.2.1.10), encoded by MT3639. KEGG R00228.
- H(+) + NADH(2-) + Enzyme N6-(lipoyl)lysine ⇌ dihydrolipoylprotein + NAD(+) in the intracellular. enzyme N6-(dihydrolipoyl)lysine:NAD+ oxidoreductase (EC 1.8.1.4), encoded by MT0478 or MT0817 or MT3402 or MT2272 or MT2529 or MT2530 or MT0865 or MT2301 or MT2570 or MT2571 or MT2572. KEGG R07618.
- CoA + acetyl phosphate(2-) ⇌ acetyl-CoA(4-) + phosphate in the intracellular. acetyl-CoA:phosphate acetyltransferase (EC 2.3.1.8), encoded by MT0421. KEGG R00230.
- H2O + acetyl-CoA(4-) + glyoxylate ⇌ H(+) + CoA + (S)-malate in the intracellular. acetyl-CoA:glyoxylate C-acetyltransferase (thioester-hydrolysing, carboxymethyl-forming) (EC 2.3.3.9, 4.1.3.2), encoded by MT1885. KEGG R00472.
- H(+) + oxaloacetate + NADPH ⇌ NADP(+) + (S)-malate in the intracellular. (S)-malate:NADP+ oxidoreductase (EC 1.1.1.299, 1.1.1.82), encoded by MT1278. KEGG R00343.
- H(+) + malonyl-CoA(5-) + ADP + phosphate ⇌ acetyl-CoA(4-) + ATP + bicarbonate in the intracellular. Acetyl-CoA:carbon-dioxide ligase (ADP-forming) (EC 6.4.1.2), encoded by MT0927 or MT2576 or MT3384. KEGG R00742.
- CoA + pyruvate ⇌ acetyl-CoA(4-) + formate in the intracellular. Acetyl-CoA:formate C-acetyltransferase (EC 1.97.1.4, 2.3.1.54), encoded by MT0478 or MT0817 or MT0865 or MT2301 or MT2570 or MT2571 or MT2572 or MT3402. KEGG R00212.
- H(+) + oxaloacetate + phosphate ⇌ CO(2) + H2O + phosphoenolpyruvate in the intracellular. phosphate:oxaloacetate carboxy-lyase (adding phosphate;phosphoenolpyruvate-forming) (EC 4.1.1.31), encoded by MT0221. KEGG R00345.
- H(+) + oxaloacetate ⇌ CO(2) + pyruvate in the intracellular. oxaloacetate carboxy-lyase (pyruvate-forming) (EC 1.1.1.38, 1.1.1.40, 4.1.1.-, 4.1.1.3), encoded by MT3045. KEGG R00217, R00219.
- H2O + pyruvate + ATP ⇌ 2 H(+) + AMP + phosphoenolpyruvate + phosphate in the intracellular. ATP:pyruvate,water phosphotransferase (EC 2.7.9.2), encoded by MT1653. KEGG R00199.
- H(+) + (R)-lactate + glutathione ⇌ (R)-S-lactoylglutathionate(1-) + H2O in the intracellular. (R)-S-Lactoylglutathione hydrolase (EC 3.1.2.6), encoded by MT0662. KEGG R01736.
- succinate(2-) + Ubiquinone ⇌ Ubiquinol + fumarate(2-) in the intracellular. Succinate:ubiquinone oxidoreductase (EC 1.3.5.1), encoded by MT0261 or MT0262 or MT1603 or MT1604 or MT1605 or MT1606 or MT3417 or MT3418 or MT3419 or MT3420. KEGG R02164.

Genes: MT0155, MT0233, MT0474, MT0792, MT3392, MT0865, MT2301, MT2571, MT2572, MT1868, MT3082, MT3083, MT3576, MT0478, MT0817, MT2570, MT3402, MT1653, MT2521, MT2272, MT2529, MT2530, MT0221, MT1130, MT1278, MT3045, MT0257, MT0882, MT0939, MT1104, MT1169, MT1365, MT3623, MT3650, MT3660, MT3813, MT3639, MT0421, MT0422, MT1159, MT0662, MT2394, MT2918, MT1885, MT0721, MT1921, MT3768, MT0927, MT2576, MT3384, MT2991, MT0261, MT0262, MT1603, MT1604, MT1605, MT1606, MT3417, MT3418, MT3419, MT3420

Subsystem: Pyruvate metabolism